Pathway: 2-Oxocarboxylic acid metabolism - Proteus appendicitidis
KEGG pathway papp01210
Organism: Proteus appendicitidis (Prokaryotes > Bacteria > Enterobacteria > Proteus)
Derived from the reference map by orthology, which does not show that the pathway is active here.
Only part of this genome's gene assignments is listed here.
Class: Pathway map

[Valine/isoleucine biosynthesis, pyruvate => valine / 2-oxobutanoate => isoleucine (module M00019, complete in this genome)]
1. Pyruvate => (S)-2-Acetolactate. (S)-2-Acetolactate + CO2 <=> 2 Pyruvate (R00226, EC 2.2.1.6). Catalysed by acetolactate synthase I/II/III large subunit: ilvG (QQS39_01090), ilvB (QQS39_02085), alsS (QQS39_10285); acetolactate synthase I/III small subunit: ilvN (QQS39_02090); acetolactate synthase II small subunit: ilvM (QQS39_01095).
2. (S)-2-Acetolactate <=> 3-Hydroxy-3-methyl-2-oxobutanoic acid (R05071, EC 1.1.1.86). Catalysed by ketol-acid reductoisomerase: ilvC (QQS39_01120).
3. 3-Hydroxy-3-methyl-2-oxobutanoic acid => (R)-2,3-Dihydroxy-3-methylbutanoate. (R)-2,3-Dihydroxy-3-methylbutanoate + NADP+ <=> 3-Hydroxy-3-methyl-2-oxobutanoic acid + NADPH + H+ (R04440, EC 1.1.1.86). Catalysed by ketol-acid reductoisomerase: ilvC.
  Alternative to steps 2-3: (S)-2-Acetolactate => (R)-2,3-Dihydroxy-3-methylbutanoate. (R)-2,3-Dihydroxy-3-methylbutanoate + NADP+ <=> (S)-2-Acetolactate + NADPH + H+ (R04439, EC 1.1.1.86). Catalysed by ketol-acid reductoisomerase: ilvC.
4. (R)-2,3-Dihydroxy-3-methylbutanoate => 3-Methyl-2-oxobutanoic acid. (R)-2,3-Dihydroxy-3-methylbutanoate <=> 3-Methyl-2-oxobutanoic acid + H2O (R04441, EC 4.2.1.9). Catalysed by dihydroxy-acid dehydratase: ilvD (QQS39_01105).
5. 3-Methyl-2-oxobutanoic acid <=> L-Valine. L-Valine + 2-Oxoglutarate <=> 3-Methyl-2-oxobutanoic acid + L-Glutamate (R01214, EC 2.6.1.42). Catalysed by branched-chain amino acid aminotransferase: ilvE (QQS39_01100).
6. New starting compound: 2-Oxobutanoate => (S)-2-Aceto-2-hydroxybutanoate. Pyruvate + 2-Oxobutanoate <=> (S)-2-Aceto-2-hydroxybutanoate + CO2 (R08648, EC 2.2.1.6). Catalysed by acetolactate synthase I/II/III large subunit: ilvG, ilvB, alsS; acetolactate synthase I/III small subunit: ilvN; acetolactate synthase II small subunit: ilvM.
7. (S)-2-Aceto-2-hydroxybutanoate <=> (R)-3-Hydroxy-3-methyl-2-oxopentanoate (R05069, EC 1.1.1.86). Catalysed by ketol-acid reductoisomerase: ilvC.
8. (R)-3-Hydroxy-3-methyl-2-oxopentanoate => (R)-2,3-Dihydroxy-3-methylpentanoate. (R)-2,3-Dihydroxy-3-methylpentanoate + NADP+ <=> (R)-3-Hydroxy-3-methyl-2-oxopentanoate + NADPH + H+ (R05068, EC 1.1.1.86). Catalysed by ketol-acid reductoisomerase: ilvC.
9. (R)-2,3-Dihydroxy-3-methylpentanoate => (S)-3-Methyl-2-oxopentanoic acid. (R)-2,3-Dihydroxy-3-methylpentanoate <=> (S)-3-Methyl-2-oxopentanoic acid + H2O (R05070, EC 4.2.1.9). Catalysed by dihydroxy-acid dehydratase: ilvD.
10. (S)-3-Methyl-2-oxopentanoic acid <=> L-Isoleucine. L-Isoleucine + 2-Oxoglutarate <=> (S)-3-Methyl-2-oxopentanoic acid + L-Glutamate (R02199, EC 2.6.1.42). Catalysed by branched-chain amino acid aminotransferase: ilvE.

[Citrate cycle, first carbon oxidation, oxaloacetate => 2-oxoglutarate (module M00010, complete in this genome)]
1. Oxaloacetate + Acetyl-CoA => Citrate. Reaction R00351.
2. Citrate => Isocitrate. Citrate <=> cis-Aconitate + H2O (R01325, EC 4.2.1.3). Catalysed by aconitate hydratase 2 / 2-methylisocitrate dehydratase: acnB (QQS39_13715); aconitate hydratase A / 2-methylisocitrate dehydratase: acnA (QQS39_08610). Then: Isocitrate <=> cis-Aconitate + H2O (R01900, EC 4.2.1.3). Catalysed by aconitate hydratase 2 / 2-methylisocitrate dehydratase: acnB; aconitate hydratase A / 2-methylisocitrate dehydratase: acnA. Alternatively: Citrate <=> Isocitrate (R01324, EC 4.2.1.3). Catalysed by aconitate hydratase 2 / 2-methylisocitrate dehydratase: acnB; aconitate hydratase A / 2-methylisocitrate dehydratase: acnA.
3. Isocitrate => 2-Oxoglutarate. Isocitrate + NADP+ <=> Oxalosuccinate + NADPH + H+ (R01899, EC 1.1.1.42). Catalysed by isocitrate dehydrogenase: icd (QQS39_07120). Then: Oxalosuccinate <=> 2-Oxoglutarate + CO2 (R00268, EC 1.1.1.42). Catalysed by isocitrate dehydrogenase: icd. Alternatively: Isocitrate + NADP+ <=> 2-Oxoglutarate + CO2 + NADPH + H+ (R00267, EC 1.1.1.42). Catalysed by isocitrate dehydrogenase: icd.

[Ornithine biosynthesis, glutamate => ornithine (module M00028, complete in this genome)]
1. L-Glutamate => N-Acetyl-L-glutamate. Acetyl-CoA + L-Glutamate <=> CoA + N-Acetyl-L-glutamate (R00259, EC 2.3.1.1). Catalysed by amino-acid N-acetyltransferase: argA (QQS39_15235).
2. N-Acetyl-L-glutamate => N-Acetyl-L-glutamate 5-phosphate. ATP + N-Acetyl-L-glutamate <=> ADP + N-Acetyl-L-glutamate 5-phosphate (R02649, EC 2.7.2.8). Catalysed by acetylglutamate kinase: argB (QQS39_00680).
3. N-Acetyl-L-glutamate 5-phosphate => N-Acetyl-L-glutamate 5-semialdehyde. N-Acetyl-L-glutamate 5-semialdehyde + Orthophosphate + NADP+ <=> N-Acetyl-L-glutamate 5-phosphate + NADPH + H+ (R03443, EC 1.2.1.38). Catalysed by N-acetyl-gamma-glutamyl-phosphate reductase: argC (QQS39_00675).
4. N-Acetyl-L-glutamate 5-semialdehyde => N-Acetylornithine. Reaction R02283.
5. N-Acetylornithine => L-Ornithine. N-Acetylornithine + H2O <=> Acetate + L-Ornithine (R00669, EC 3.5.1.16). Catalysed by acetylornithine deacetylase: argE (QQS39_00670).

[Leucine biosynthesis, 2-oxoisovalerate => 2-oxoisocaproate (module M00432, complete in this genome)]
1. 3-Methyl-2-oxobutanoic acid + Acetyl-CoA => alpha-Isopropylmalate. alpha-Isopropylmalate + CoA <=> Acetyl-CoA + 3-Methyl-2-oxobutanoic acid + H2O (R01213, EC 2.3.3.13). Catalysed by 2-isopropylmalate synthase: leuA (QQS39_13910).
2. alpha-Isopropylmalate => (2R,3S)-3-Isopropylmalate. alpha-Isopropylmalate <=> 2-Isopropylmaleate + H2O (R03968, EC 4.2.1.33). Catalysed by 3-isopropylmalate/(R)-2-methylmalate dehydratase large subunit: leuC (QQS39_13920); 3-isopropylmalate/(R)-2-methylmalate dehydratase small subunit: leuD (QQS39_13925). Then: (2R,3S)-3-Isopropylmalate <=> 2-Isopropylmaleate + H2O (R04001, EC 4.2.1.33). Catalysed by 3-isopropylmalate/(R)-2-methylmalate dehydratase large subunit: leuC; 3-isopropylmalate/(R)-2-methylmalate dehydratase small subunit: leuD.
3. (2R,3S)-3-Isopropylmalate => 4-Methyl-2-oxopentanoate. (2R,3S)-3-Isopropylmalate + NAD+ <=> (2S)-2-Isopropyl-3-oxosuccinate + NADH + H+ (R04426, EC 1.1.1.85). Catalysed by 3-isopropylmalate dehydrogenase: leuB (QQS39_13915). Then: 4-Methyl-2-oxopentanoate + CO2 <=> (2S)-2-Isopropyl-3-oxosuccinate (R01652). Non-enzymatic.

[Pyruvate oxidation, pyruvate => acetyl-CoA (module M00307, complete in this genome)]
1. Pyruvate + Thiamin diphosphate => 2-(alpha-Hydroxyethyl)thiamine diphosphate. Pyruvate + Thiamin diphosphate <=> 2-(alpha-Hydroxyethyl)thiamine diphosphate + CO2 (R00014, EC 1.2.4.1, 2.2.1.6). Catalysed by pyruvate dehydrogenase E1 component: aceE (QQS39_13730); acetolactate synthase I/II/III large subunit: ilvG, ilvB, alsS; acetolactate synthase I/III small subunit: ilvN; acetolactate synthase II small subunit: ilvM.
2. 2-(alpha-Hydroxyethyl)thiamine diphosphate + Enzyme N6-(lipoyl)lysine <=> [Dihydrolipoyllysine-residue acetyltransferase] S-acetyldihydrolipoyllysine + Thiamin diphosphate (R03270, EC 1.2.4.1). Catalysed by pyruvate dehydrogenase E1 component: aceE.
3. [Dihydrolipoyllysine-residue acetyltransferase] S-acetyldihydrolipoyllysine => Acetyl-CoA + Enzyme N6-(dihydrolipoyl)lysine. Acetyl-CoA + Enzyme N6-(dihydrolipoyl)lysine <=> CoA + [Dihydrolipoyllysine-residue acetyltransferase] S-acetyldihydrolipoyllysine (R02569, EC 2.3.1.12). Catalysed by pyruvate dehydrogenase E2 component (dihydrolipoyllysine-residue acetyltransferase): aceF (QQS39_13725).
  Alternative to steps 1-3: Pyruvate => Acetyl-CoA. Pyruvate + CoA + NAD+ <=> Acetyl-CoA + CO2 + NADH + H+ (R00209, EC 1.2.1.104). Catalysed by pyruvate dehydrogenase E1 component: aceE; dihydrolipoyl dehydrogenase: lpdA (QQS39_13720); pyruvate dehydrogenase E2 component (dihydrolipoyllysine-residue acetyltransferase): aceF. Alternatively: 2 Reduced ferredoxin + Acetyl-CoA + CO2 + 2 H+ <=> 2 Oxidized ferredoxin + Pyruvate + CoA (R01196, EC 1.2.7.1). Catalysed by pyruvate-ferredoxin/flavodoxin oxidoreductase: nifJ (QQS39_09205). Alternatively: Pyruvate + CoA + Oxidized flavodoxin <=> Acetyl-CoA + CO2 + Reduced flavodoxin (R10866, EC 1.2.8.1). Catalysed by pyruvate-ferredoxin/flavodoxin oxidoreductase: nifJ.
4. Enzyme N6-(dihydrolipoyl)lysine => Enzyme N6-(lipoyl)lysine. Enzyme N6-(dihydrolipoyl)lysine + NAD+ <=> Enzyme N6-(lipoyl)lysine + NADH + H+ (R07618, EC 1.8.1.4). Catalysed by dihydrolipoyl dehydrogenase: lpdA.

[Isoleucine biosynthesis, pyruvate => 2-oxobutanoate (module M00535, partly present)]
1. Pyruvate => (R)-2-Methylmalate. Reaction R07399.
2. (R)-2-Methylmalate => 2-Methylmaleate. (R)-2-Methylmalate <=> 2-Methylmaleate + H2O (R03896, EC 4.2.1.35). Catalysed by 3-isopropylmalate/(R)-2-methylmalate dehydratase large subunit: leuC; 3-isopropylmalate/(R)-2-methylmalate dehydratase small subunit: leuD.
3. 2-Methylmaleate => D-erythro-3-Methylmalate. 2-Methylmaleate + H2O <=> D-erythro-3-Methylmalate (R03898, EC 4.2.1.35). Catalysed by 3-isopropylmalate/(R)-2-methylmalate dehydratase large subunit: leuC; 3-isopropylmalate/(R)-2-methylmalate dehydratase small subunit: leuD.
4. D-erythro-3-Methylmalate => 2-Oxobutanoate. 2-Oxobutanoate + CO2 + NADH + H+ <=> D-erythro-3-Methylmalate + NAD+ (R00994, EC 1.1.1.85). Catalysed by 3-isopropylmalate dehydrogenase: leuB.

[Further reactions]
  L-Aspartate => 4-Phospho-L-aspartate. ATP + L-Aspartate <=> ADP + 4-Phospho-L-aspartate (R00480, EC 2.7.2.4). Catalysed by aspartate kinase: lysC (QQS39_16905).
  4-Phospho-L-aspartate => L-Aspartate 4-semialdehyde. L-Aspartate 4-semialdehyde + Orthophosphate + NADP+ <=> 4-Phospho-L-aspartate + NADPH + H+ (R02291, EC 1.2.1.11). Catalysed by aspartate-semialdehyde dehydrogenase: asd (QQS39_00035).
  2-Oxoglutarate <=> L-Glutamate. L-Alanine + 2-Oxoglutarate <=> Pyruvate + L-Glutamate (R00258, EC 2.6.1.2). Catalysed by alanine-synthesizing transaminase: QQS39_12500.
  2-Oxoglutarate => Succinyl-CoA. 2-Oxoglutarate + CoA + NAD+ <=> Succinyl-CoA + CO2 + NADH + H+ (R08549, EC 1.2.1.105). Catalysed by 2-oxoglutarate dehydrogenase E1 component: sucA (QQS39_05500); dihydrolipoyl dehydrogenase: lpdA; 2-oxoglutarate dehydrogenase E2 component (dihydrolipoamide succinyltransferase): odhB (QQS39_05505).
  2-Oxoadipate => Glutaryl-CoA. 2-Oxoadipate + CoA + NAD+ <=> Glutaryl-CoA + CO2 + NADH + H+ (R01933, EC 1.2.1.-). Catalysed by dihydrolipoyl dehydrogenase: lpdA; 2-oxoglutarate dehydrogenase E2 component (dihydrolipoamide succinyltransferase): odhB.
  (S)-2-Acetolactate => (R)-Acetoin. (S)-2-Acetolactate <=> (R)-Acetoin + CO2 (R02948, EC 4.1.1.5). Catalysed by acetolactate decarboxylase: budA (QQS39_10280).
  3-Methyl-2-oxobutanoic acid => 2-Methylpropanoyl-CoA. 3-Methyl-2-oxobutanoic acid + CoA + NAD+ <=> 2-Methylpropanoyl-CoA + CO2 + NADH + H+ (R01210, EC 1.2.1.25). Catalysed by dihydrolipoyl dehydrogenase: lpdA.
  2-Oxobutanoate <=> (S)-2-Aminobutanoate. (S)-2-Aminobutanoate + 2-Oxoglutarate <=> 2-Oxobutanoate + L-Glutamate (R10991, EC 2.6.1.42). Catalysed by branched-chain amino acid aminotransferase: ilvE.
  (S)-3-Methyl-2-oxopentanoic acid => (S)-2-Methylbutanoyl-CoA. (S)-3-Methyl-2-oxopentanoic acid + CoA + NAD+ <=> (S)-2-Methylbutanoyl-CoA + CO2 + NADH + H+ (R03171, EC 1.2.1.25). Catalysed by dihydrolipoyl dehydrogenase: lpdA.
  alpha-Isopropylmalate => (2R,3S)-3-Isopropylmalate. (2R,3S)-3-Isopropylmalate <=> alpha-Isopropylmalate (R10170, EC 4.2.1.33). Catalysed by 3-isopropylmalate/(R)-2-methylmalate dehydratase large subunit: leuC; 3-isopropylmalate/(R)-2-methylmalate dehydratase small subunit: leuD.
  (2R,3S)-3-Isopropylmalate => 4-Methyl-2-oxopentanoate. (2R,3S)-3-Isopropylmalate + NAD+ <=> 4-Methyl-2-oxopentanoate + CO2 + NADH + H+ (R10052, EC 1.1.1.85). Catalysed by 3-isopropylmalate dehydrogenase: leuB.
  4-Methyl-2-oxopentanoate <=> L-Leucine. L-Leucine + 2-Oxoglutarate <=> 4-Methyl-2-oxopentanoate + L-Glutamate (R01090, EC 2.6.1.42). Catalysed by branched-chain amino acid aminotransferase: ilvE.
  4-Methyl-2-oxopentanoate => 3-Methylbutanoyl-CoA. 4-Methyl-2-oxopentanoate + CoA + NAD+ <=> 3-Methylbutanoyl-CoA + CO2 + NADH + H+ (R01651, EC 1.2.1.25). Catalysed by dihydrolipoyl dehydrogenase: lpdA.
  2-(2'-Methylthio)ethylmalic acid <=> 3-(2'-Methylthio)ethylmalic acid (R08620, EC 4.2.1.170). Catalysed by 3-isopropylmalate/(R)-2-methylmalate dehydratase large subunit: leuC.
  Links 2-Oxo-5-methylthiopentanoic acid and Homomethionine. 2-Oxo-5-methylthiopentanoic acid + L-Amino acid <=> Homomethionine + 2-Oxo acid (R08622, EC 2.6.1.-). Catalysed by branched-chain amino acid aminotransferase: ilvE.
  2-(3'-Methylthio)propylmalic acid <=> 3-(3'-Methylthio)propylmalic acid (R08624, EC 4.2.1.170). Catalysed by 3-isopropylmalate/(R)-2-methylmalate dehydratase large subunit: leuC.
  Links 2-Oxo-6-methylthiohexanoic acid and Dihomomethionine. 2-Oxo-6-methylthiohexanoic acid + L-Amino acid <=> Dihomomethionine + 2-Oxo acid (R08626, EC 2.6.1.-). Catalysed by branched-chain amino acid aminotransferase: ilvE.
  2-(4'-Methylthio)butylmalic acid <=> 3-(4'-Methylthio)butylmalic acid (R08628, EC 4.2.1.170). Catalysed by 3-isopropylmalate/(R)-2-methylmalate dehydratase large subunit: leuC.
  2-(5'-Methylthio)pentylmalic acid <=> 3-(5'-Methylthio)pentylmalic acid (R08634, EC 4.2.1.170). Catalysed by 3-isopropylmalate/(R)-2-methylmalate dehydratase large subunit: leuC.
  2-(6'-Methylthio)hexylmalic acid <=> 3-(6'-Methylthio)hexylmalic acid (R08641, EC 4.2.1.170). Catalysed by 3-isopropylmalate/(R)-2-methylmalate dehydratase large subunit: leuC.
  2-(7'-Methylthio)heptylmalic acid <=> 3-(7'-Methylthio)heptylmalic acid (R08645, EC 4.2.1.170). Catalysed by 3-isopropylmalate/(R)-2-methylmalate dehydratase large subunit: leuC.

[Modules complete in this genome]
  Valine/isoleucine biosynthesis, pyruvate => valine / 2-oxobutanoate => isoleucine (M00019)
  Ornithine biosynthesis, glutamate => ornithine (M00028)
  Citrate cycle, first carbon oxidation, oxaloacetate => 2-oxoglutarate (M00010)
  Citrate cycle, second carbon oxidation, 2-oxoglutarate => oxaloacetate (M00011)
  Leucine biosynthesis, 2-oxoisovalerate => 2-oxoisocaproate (M00432)
  Pyruvate oxidation, pyruvate => acetyl-CoA (M00307)
